Cardiolipin Biosynthesis CL(14:0/20:4(5Z,8Z,11Z,14Z)/20:2(11Z,14Z)/22:5(4Z,7Z,10Z,13Z,16Z)) (SMP0202157)

Organism: Homo sapiens
Category: Metabolic

Reactions among these elements:
1. Dihydroxyacetone phosphate + NADH => Glycerol 3-phosphate + NAD; enzyme: Glycerol-3-phosphate dehydrogenase [NAD(+)], cytoplasmic (GPD1)
2. CDP-DG(14:0/20:4(5Z,8Z,11Z,14Z)) + Glycerol 3-phosphate => PGP(14:0/20:4(5Z,8Z,11Z,14Z)) + Cytidine monophosphate; enzyme: CDP-diacylglycerol--glycerol-3-phosphate 3-phosphatidyltransferase, mitochondrial
3. Tetradecanoyl-CoA  + Glycerol 3-phosphate => Coenzyme A + LysoPA(14:0/0:0); enzyme: Glycerol-3-phosphate acyltransferase (GPAM), glycerol-3-phosphate acyltransferase
4. LysoPA(14:0/0:0) + Arachidonyl-CoA => Coenzyme A + PA(14:0/20:4(5Z,8Z,11Z,14Z)); enzyme: 1-Acyl-sn-glycerol-3-phosphate acyltransferase epsilon

Proteins:
Glycerol-3-phosphate dehydrogenase [NAD(+)], cytoplasmic (GPD1, P21695); 1-Acyl-sn-glycerol-3-phosphate acyltransferase epsilon (AGPAT5, Q9NUQ2); Phosphatidate cytidylyltransferase 2 (CDS2, O95674); CDP-diacylglycerol--glycerol-3-phosphate 3-phosphatidyltransferase, mitochondrial (PGS1, Q32NB8); Phosphatidylglycerophosphatase and protein-tyrosine phosphatase 1 (PTPMT1, Q8WUK0); Cardiolipin synthase (CRLS1, Q9UJA2); Glycerol-3-phosphate acyltransferase

Genes in the diagram:
GPAM

Metabolites:
Arachidonyl-CoA; CDP-DG(14:0/20:4(5Z,8Z,11Z,14Z)); Coenzyme A; Cytidine monophosphate; Cytidine triphosphate; Dihydroxyacetone phosphate; Glycerol 3-phosphate; Hydrogen Ion; LysoPA(14:0/0:0); NAD; NADH; PA(14:0/20:4(5Z,8Z,11Z,14Z)); PG(16:0/16:0); PGP(14:0/20:4(5Z,8Z,11Z,14Z)); Phosphate; Pyrophosphate; Tetradecanoyl-CoA ; Water

Summary:
Cardiolipin (CL) is an important component of the inner mitochondrial membrane where it constitutes about 20% of the total lipid composition. It is essential for the optimal function of numerous enzymes that are involved in mitochondrial energy metabolism (Wikipedia). Cardiolipin biosynthesis occurs mainly in the mitochondria, but there also exists an alternative synthesis route for CDP-diacylglycerol that takes place in the endoplasmic reticulum. This second route may supplement this pathway. All membrane-localized enzymes are coloured dark green in the image. First, dihydroxyacetone phosphate (or glycerone phosphate) from glycolysis is used by the cytosolic enzyme glycerol-3-phosphate dehydrogenase [NAD(+)] to synthesize sn-glycerol 3-phosphate. Second, the mitochondrial outer membrane enzyme glycerol-3-phosphate acyltransferase esterifies an acyl-group to the sn-1 position of sn-glycerol 3-phosphate to form 1-acyl-sn-glycerol 3-phosphate (lysophosphatidic acid or LPA). Third, the enzyme 1-acyl-sn-glycerol-3-phosphate acyltransferase converts LPA into phosphatidic acid (PA or 1,2-diacyl-sn-glycerol 3-phosphate) by esterifying an acyl-group to the sn-2 position of the glycerol backbone. PA is then transferred to the inner mitochondrial membrane to continue cardiolipin synthesis. Fourth, magnesium-dependent phosphatidate cytidylyltransferase catalyzes the conversion of PA into CDP-diacylglycerol. Fifth, CDP-diacylglycerol--glycerol-3-phosphate 3-phosphatidyltransferase synthesizes phosphatidylglycerophosphate (PGP). Sixth, phosphatidylglycerophosphatase and protein-tyrosine phosphatase dephosphorylates PGP to form phosphatidylglycerol (PG). Last, cardiolipin synthase catalyzes the synthesis of cardiolipin by transferring a phosphatidyl group from a second CDP-diacylglycerol to PG. It requires a divalent metal cation cofactor.

References:
PMID 16678169, PMID 21173190, PMID 22409430, PMID 16460752, PMID 24549054, PMID 7772607, PMID 14702039, PMID 17974005